Purine synthesis in Helicobacter pylori Rif2
Subsystem of AGORA2 Helicobacter pylori Rif2, a genome-scale metabolic model of Helicobacter pylori Rif2, version 2.01. It holds 11 reactions and 7 genes.
Reactions are grouped by the subsystem they have in other AGORA2 strains.

1. adenylsuccinate lyase, EC 4.3.2.2
   N6-(1,2-Dicarboxyethyl)-AMP <=> AMP + Fumarate  (cytoplasm)
   Genes: WP_000893828.1 or C730_RS05705 or C730_RS05705 or WP_000893828.1
   Rhea 16856; KEGG R01083; MetaNetX MNXR95493

2. adenylosuccinate lyase, EC 4.3.2.2
   (S)-2-[5-Amino-1-(5-phospho-D-ribosyl)imidazole-4-carboxamido]succinate <=> 5-Amino-1-(5-Phospho-D-ribosyl)imidazole-4-carboxamide + Fumarate  (cytoplasm)
   Genes: WP_000893828.1 or C730_RS05705 or WP_000893828.1 or C730_RS05705
   MetaNetX MNXR95494

3. Phosphoribosylaminoimidazolecarboxamide Formyltransferase, EC 2.1.2.3
   10-Formyltetrahydrofolate + 5-Amino-1-(5-Phospho-D-ribosyl)imidazole-4-carboxamide <=> 5-Formamido-1-(5-phospho-D-ribosyl)imidazole-4-carboxamide + 5,6,7,8-Tetrahydrofolate  (cytoplasm)
   Rhea 22195; KEGG R04560; MetaNetX MNXR95639

4. IMP Cyclohydrolase, EC 2.1.2.3, 3.5.4.10
   Water + IMP <=> 5-Formamido-1-(5-phospho-D-ribosyl)imidazole-4-carboxamide  (cytoplasm)
   Rhea 18448; KEGG R01127; MetaNetX MNXR100783

5. Glutamine Phosphoribosyldiphosphate Amidotransferase, EC 2.4.2.14
   L-glutamine + Water + 5-Phospho-alpha-D-ribose 1-diphosphate => L-glutamate + Diphosphate + 5-Phospho-beta-D-ribosylamine  (cytoplasm)
   Genes: WP_001203580.1 or C730_RS06600 or WP_000658921.1
   Rhea 14908; KEGG R01072; MetaNetX MNXR100287

6. phosphoribosylglycinamide synthetase, EC 6.3.4.13
   ATP + Glycine + 5-Phospho-beta-D-ribosylamine => ADP + N1-(5-Phospho-D-ribosyl)glycinamide + proton + hydrogenphosphate  (cytoplasm)
   Genes: 1234600.3.1282.peg
   MetaNetX MNXR69784

7. phosphoribosylglycinamide formyltransferase, irreversible, EC 2.1.2.2
   10-Formyltetrahydrofolate + N1-(5-Phospho-D-ribosyl)glycinamide => N2-Formyl-N1-(5-phospho-D-ribosyl)glycinamide + proton + 5,6,7,8-Tetrahydrofolate  (cytoplasm)
   MetaNetX MNXR2551

8. Phosphoribosylformylglycinamidine Synthase, EC 6.3.5.3
   ATP + N2-Formyl-N1-(5-phospho-D-ribosyl)glycinamide + L-glutamine + Water => ADP + 2-(Formamido)-N1-(5-phospho-D-ribosyl)acetamidine + L-glutamate + proton + hydrogenphosphate  (cytoplasm)
   MetaNetX MNXR103165

9. phosphoribosylaminoimidazole synthase, EC 6.3.3.1
   ATP + 2-(Formamido)-N1-(5-phospho-D-ribosyl)acetamidine => ADP + 5-amino-1-(5-phospho-D-ribosyl)imidazole + 2 proton + hydrogenphosphate  (cytoplasm)
   Genes: 1234600.3.1167_11.peg
   MetaNetX MNXR103157

10. Phosphoribosylaminoimidazole carboxylase, EC 4.1.1.21
   5-amino-1-(5-phospho-D-ribosyl)imidazole + ATP + Bicarbonate => 5-amino-1-(5-phospho-D-ribosyl)imidazole-4-carboxylate + ADP + proton + hydrogenphosphate  (cytoplasm)
   MetaNetX MNXR79878

11. phosphoribosylaminoimidazolesuccinocarboxamide synthase, EC 6.3.2.6
   5-amino-1-(5-phospho-D-ribosyl)imidazole-4-carboxylate + L-aspartate + ATP => (S)-2-[5-Amino-1-(5-phospho-D-ribosyl)imidazole-4-carboxamido]succinate + ADP + proton + hydrogenphosphate  (cytoplasm)
   MetaNetX MNXR103158